Lysine degradation in Brevibacillus brevis NBRC 100599
Subsystem of KBase model GCF_000010165.1, a genome-scale metabolic model of Brevibacillus brevis NBRC 100599. It holds 5 reactions and 8 genes.
The model file names no subsystems; reactions are grouped by the subsystem or pathway that their identifiers have in BiGG, VMH, KEGG or MetaCyc, so a group may be only a fragment of its pathway.

reaction | equation | compartment | EC | gene rule | PMID
L-lysine carboxy-lyase (cadaverine-forming) | L-Lysine + H+ → CO2 + Cadaverine | cytosol | 4.1.1.18 | BBR47_RS25890 and BBR47_RS19495 | -
6-Amino-2-oxohexanoate cyclation | 2-Oxo-6-aminocaproate → H2O + H+ + delta1-Piperideine-2-carboxylate | cytosol | - | - | -
L-Lysine 2,3-aminomutase | L-Lysine ⇌ L-beta-Lysine | cytosol | 5.4.3.2 | BBR47_RS27515 | -
Butanoyl-CoA:(acceptor) 2,3-oxidoreductase | NADH + H+ + Crotonyl-CoA → NAD + Butyryl-CoA | cytosol | 1.3.1.44, 1.3.8.1 | BBR47_RS24485 and BBR47_RS10655 and BBR47_RS27480 and BBR47_RS27485 | -
N6-(L-1,3-Dicarboxypropyl)-L-lysine:NAD+ oxidoreductase | H2O + NAD + Saccharopine ⇌ NADH + L-Glutamate + H+ + 2-Aminoadipate 6-semialdehyde | cytosol | 1.5.1.9 | BBR47_RS18885 | -